Drug metabolism in Escherichia coli EC4402 (part 2 of 2)
Subsystem of AGORA2 Escherichia coli EC4402, a genome-scale metabolic model of Escherichia coli EC4402, version 2.01. It holds 184 reactions and 4 genes.

- M2 Glucuronide + H2O -> D-glucuronate + Gemfibrozil M2 (Benzyl Alcohol Metabolite) + H+ in the cytosol. M2 Glucuronide beta-glucuronidase, encoded by 1005530.3.2107_56.peg or 1005530.3.2108_56.peg.
- M1 Glucuronide + H2O -> D-glucuronate + Gemfibrozil M1 (4-Ring Hydroxylated Metabolite) + H+ in the cytosol. M1 Glucuronide beta-glucuronidase, encoded by 1005530.3.2107_56.peg or 1005530.3.2108_56.peg.
- glucuronide-thiomethyl-acetaminophen conjugate + H2O -> D-glucuronate + thiomethyl-conjugate-acetaminophen in the cytosol. glucuronide-thiomethyl-acetaminophen conjugate beta-glucuronidase, encoded by 1005530.3.2107_56.peg or 1005530.3.2108_56.peg.
- ATP [cytosol] + H2O [cytosol] + potassium [periplasm] -> ADP [cytosol] + H+ [periplasm] + potassium [cytosol] + phosphate [cytosol]. H+/K+ Gastric/Non-Gastric P-ATPase And ABC ATPase, periplasmatic (EC 3.6.3.10, 3.6.3.12), no gene assigned.
- H2O + Hesperetin 3,7-Diglucuronide -> D-glucuronate + Hesperetin 7-O-Glucuronide (Aglycone Of Hesperidin) in the cytosol. Hesperetin 3 7-Diglucuronide beta-glucuronidase, encoded by 1005530.3.2107_56.peg or 1005530.3.2108_56.peg.
- H2O + Hesperetin 7-O-Glucuronide (Aglycone Of Hesperidin) -> D-glucuronate + Hesperetin in the cytosol. Hesperetin 7-O-Glucuronide (Aglycone Of Hesperidin) beta-glucuronidase, encoded by 1005530.3.2107_56.peg or 1005530.3.2108_56.peg.
- H2O + Hesperetin 3,7-Diglucuronide -> D-glucuronate + Hesperetin 3-O-Glucuronide (Aglycone Of Hesperidin) in the cytosol. Hesperetin 3 7-Diglucuronide beta-glucuronidase, encoded by 1005530.3.2107_56.peg or 1005530.3.2108_56.peg.
- H2O + Hesperetin 3-O-Glucuronide (Aglycone Of Hesperidin) -> D-glucuronate + Hesperetin in the cytosol. Hesperetin 3-O-Glucuronide (Aglycone Of Hesperidin) beta-glucuronidase, encoded by 1005530.3.2107_56.peg or 1005530.3.2108_56.peg.
- H2O + Hesperetin 3-O-Glucuronide 7-Sulfate -> D-glucuronate + H+ + Hesperetin 7-O-Sulfate in the cytosol. Hesperetin 3-O-Glucuronide 7-Sulfate beta-glucuronidase, encoded by 1005530.3.2107_56.peg or 1005530.3.2108_56.peg.
- H2O + Hesperetin 7-O-Glucuronide 3-Sulfate -> D-glucuronate + H+ + Hesperetin 3-O-Sulfate in the cytosol. Hesperetin 7-O-Glucuronide 3-Sulfate beta-glucuronidase, encoded by 1005530.3.2107_56.peg or 1005530.3.2108_56.peg.
- H2O + ibuprofen acyl glucuronide -> D-glucuronate + H+ + ibuprofen-S in the cytosol. ibuprofen acyl glucuronide beta-glucuronidase, encoded by 1005530.3.2107_56.peg or 1005530.3.2108_56.peg.
- H2O + Indomethacin Glucuronide -> D-glucuronate + H+ + Indomethacin in the cytosol. Indomethacin Glucuronide beta-glucuronidase, encoded by 1005530.3.2107_56.peg or 1005530.3.2108_56.peg.
- H2O + Indanyl Glucuronide M1 -> D-glucuronate + H+ + Indinavir in the cytosol. Indanyl Glucuronide M1 beta-glucuronidase, encoded by 1005530.3.2107_56.peg or 1005530.3.2108_56.peg.
- Acetyl-CoA + Isoniazid <-> N-Acetylisoniazid + CoA in the cytosol. 5-aminosalicylic acid acetylation, encoded by 1005530.3.1925_48.peg.
- H2O + Isosorbide 5-Mononitrate 2-Beta-D-Glucuronide -> D-glucuronate + Isosorbide 5-Mononitrate in the cytosol. Isosorbide 5-Mononitrate 2-Beta-D-Glucuronide beta-glucuronidase, encoded by 1005530.3.2107_56.peg or 1005530.3.2108_56.peg.
- H2O + Ketoprofen Glucuronide -> D-glucuronate + H+ + Ketoprofen (2-(3-Benzoylphenyl)Propionic Acid) in the cytosol. Ketoprofen Glucuronide beta-glucuronidase, encoded by 1005530.3.2107_56.peg or 1005530.3.2108_56.peg.
- H2O + Losartan-N1-glucuronide -> D-glucuronate + H+ + Losartan in the cytosol. Losartan-N1-glucuronide beta-glucuronidase, encoded by 1005530.3.2107_56.peg or 1005530.3.2108_56.peg.
- H2O + Losartan-M4 (glucuronide derivative) -> D-glucuronate + H+ + Losartan-E3174/ losartan-M6 in the cytosol. Losartan-M4 (glucuronide derivative) beta-glucuronidase, encoded by 1005530.3.2107_56.peg or 1005530.3.2108_56.peg.
- H2O + Losartan-N2-glucuronide / Losartan-M7 -> D-glucuronate + H+ + Losartan in the cytosol. Losartan-N2-glucuronide / Losartan-M7 beta-glucuronidase, encoded by 1005530.3.2107_56.peg or 1005530.3.2108_56.peg.
- H2O + Midazolam-Glucuronide -> D-glucuronate + H+ + Midazolam in the cytosol. Midazolam-glucuronide beta-glucuronidase, encoded by 1005530.3.2107_56.peg or 1005530.3.2108_56.peg.
- H2O + Midazolam Glucuronide -> D-glucuronate + Midazolam in the cytosol. Midazolam Glucuronide beta-glucuronidase, encoded by 1005530.3.2107_56.peg or 1005530.3.2108_56.peg.
- H2O + Misonidazole Glucuronide -> D-glucuronate + Misonidazole in the cytosol. Misonidazole Glucuronide beta-glucuronidase, encoded by 1005530.3.2107_56.peg or 1005530.3.2108_56.peg.
- H2O + Morphine 3-Glucuronide -> D-glucuronate + H+ + Morphine in the cytosol. Morphine 3-Glucuronide beta-glucuronidase, encoded by 1005530.3.2107_56.peg or 1005530.3.2108_56.peg.
- H2O + Morphine 6-Glucuronide -> D-glucuronate + H+ + Morphine in the cytosol. Morphine 6-Glucuronide beta-glucuronidase, encoded by 1005530.3.2107_56.peg or 1005530.3.2108_56.peg.
- H2O + Metronidazole Beta-D-Glucuronide -> D-glucuronate + Metronidazole in the cytosol. Metronidazole Beta-D-Glucuronide beta-glucuronidase, encoded by 1005530.3.2107_56.peg or 1005530.3.2108_56.peg.
- H2O + Nisoldipine (M5) Glucuronide -> D-glucuronate + H+ + Nisoldipine (M5) in the cytosol. Nisoldipine (M5) Glucuronide beta-glucuronidase, encoded by 1005530.3.2107_56.peg or 1005530.3.2108_56.peg.
- H2O + H+ + Norverapamil Glucuronide -> D-glucuronate + Norverapamil in the cytosol. Norverapamil Glucuronide beta-glucuronidase, encoded by 1005530.3.2107_56.peg or 1005530.3.2108_56.peg.
- Norverapamil [cytosol] -> Norverapamil [periplasm]. beta-glucuronidase reaction product export Norverapamil, periplasmatic, no gene assigned.
- 3 H+ [periplasm] + 3 NADPH [cytosol] + Nitrazepam, Benzalin, Neozepam [periplasm] <-> 7-Amino Nitrozepam [periplasm] + 2 H2O [periplasm] + 3 NADP+ [cytosol]. Nitrazepam Microbiota nitroreduction, periplasmatic, no gene assigned.
- N-Hydroxylated Phenacetin Glucuronide + H2O -> N-Hydroxylated Phenacetin + D-glucuronate in the cytosol. N-Hydroxylated Phenacetin Glucuronide beta-glucuronidase, encoded by 1005530.3.2107_56.peg or 1005530.3.2108_56.peg.
- H2O + O-Desmethylepigalantamine Glucuronide -> D-glucuronate + O-Desmethylepigalantamine in the cytosol. O-Desmethylepigalantamine Glucuronide beta-glucuronidase, encoded by 1005530.3.2107_56.peg or 1005530.3.2108_56.peg.
- H2O + O-Desmethylgalantamine Glucuronide -> D-glucuronate + O-Desmethylgalantamine in the cytosol. O-Desmethylgalantamine Glucuronide beta-glucuronidase, encoded by 1005530.3.2107_56.peg or 1005530.3.2108_56.peg.
- H2O + Etravarine Monohydroxylated Glucuronide (M7) -> D-glucuronate + H+ + Etravarine Monohydroxylated (M1, M2, M3) in the cytosol. Etravarine Monohydroxylated Glucuronide (M7) beta-glucuronidase, encoded by 1005530.3.2107_56.peg or 1005530.3.2108_56.peg.
- H2O + Phenobarbital O-Glucuronide -> D-glucuronate + P-Hydroxyphenobarbital in the cytosol. Phenobarbital O-Glucuronide beta-glucuronidase, encoded by 1005530.3.2107_56.peg or 1005530.3.2108_56.peg.
- H2O + 3-(3-Hydroxyphenyl)Propionate Glucuronide -> D-glucuronate + p-hydroxyphenylpropionic acid in the cytosol. 3-(3-Hydroxyphenyl)Propionate Glucuronide beta-glucuronidase, encoded by 1005530.3.2107_56.peg or 1005530.3.2108_56.peg.
- H2O + Phenacetin Glucuronide -> N-Hydroxylated Phenacetin + D-glucuronate in the cytosol. Phenacetin Glucuronide beta-glucuronidase, encoded by 1005530.3.2107_56.peg or 1005530.3.2108_56.peg.
- H2O + Probenecid Acyl Beta-D-Glucuronide -> D-glucuronate + H+ + Probenecid in the cytosol. Probenecid Acyl Beta-D-Glucuronide beta-glucuronidase, encoded by 1005530.3.2107_56.peg or 1005530.3.2108_56.peg.
- H2O + Prontosil Glucuronide -> D-glucuronate + Prontosil in the cytosol. Prontosil Glucuronide beta-glucuronidase, encoded by 1005530.3.2107_56.peg or 1005530.3.2108_56.peg.
- H2O + Propranolol Glucuronide -> D-glucuronate + Propranolol in the cytosol. Propranolol Glucuronide beta-glucuronidase, encoded by 1005530.3.2107_56.peg or 1005530.3.2108_56.peg.
- H2O + Paroxetine Mii Glucuronide -> D-glucuronate + H+ + Paroxetine Mii in the cytosol. Paroxetine Mii Glucuronide beta-glucuronidase, encoded by 1005530.3.2107_56.peg or 1005530.3.2108_56.peg.
- H2O + Paroxetine Mi Glucuronide -> D-glucuronate + H+ + Paroxetine Mi in the cytosol. Paroxetine Mi Glucuronide beta-glucuronidase, encoded by 1005530.3.2107_56.peg or 1005530.3.2108_56.peg.
- 2 H2O + pitavastatin-glucuronide -> 2 D-glucuronate + 2 H+ + pitavastatin in the cytosol. pitavastatin-glucuronide beta-glucuronidase, encoded by 1005530.3.2107_56.peg or 1005530.3.2108_56.peg.
- H2O + pravastatin glucuronide -> D-glucuronate + pravastatin in the cytosol. pravastatin glucuronide beta-glucuronidase, encoded by 1005530.3.2107_56.peg or 1005530.3.2108_56.peg.
- H2O + Lactam N-Glucuronide Of R406 -> D-glucuronate + H+ + R406 in the cytosol. Lactam N-Glucuronide Of R406 beta-glucuronidase, encoded by 1005530.3.2107_56.peg or 1005530.3.2108_56.peg.
- H2O + Glucuronide R529 -> D-glucuronate + H+ + R529 in the cytosol. Glucuronide R529 beta-glucuronidase, encoded by 1005530.3.2107_56.peg or 1005530.3.2108_56.peg.
- H2O + regorafenib-N-ß-glucuronide -> D-glucuronate + H+ + Regorafenib in the cytosol. Regorafenib-glucuronide beta-glucuronidase, encoded by 1005530.3.2107_56.peg or 1005530.3.2108_56.peg.
- H2O + Repaglinide Acyl-Beta-D-Glucuronide -> D-glucuronate + H+ + Repaglinide in the cytosol. Repaglinide Acyl-Beta-D-Glucuronide beta-glucuronidase, encoded by 1005530.3.2107_56.peg or 1005530.3.2108_56.peg.
- H2O + SKF 104557 Carbamyl Glucuronide -> CO2 + D-glucuronate + H+ + SKF 104557 (N-Despropyl Ropinirole) in the cytosol. SKF 104557 Carbamyl Glucuronide beta-glucuronidase, encoded by 1005530.3.2107_56.peg or 1005530.3.2108_56.peg.
- H2O + SKF 96990 Glucuronide -> D-glucuronate + SKF 96990 in the cytosol. SKF 96990 Glucuronide beta-glucuronidase, encoded by 1005530.3.2107_56.peg or 1005530.3.2108_56.peg.
- H2O + SKF 89124 Glucuronide -> D-glucuronate + Hydroxy Ropinirole in the cytosol. SKF 89124 Glucuronide beta-glucuronidase, encoded by 1005530.3.2107_56.peg or 1005530.3.2108_56.peg.
- 2 H2O + rosuvastatin-glucuronide -> 2 D-glucuronate + 2 H+ + rosuvastatin in the cytosol. rosuvastatin-glucuronide beta-glucuronidase, encoded by 1005530.3.2107_56.peg or 1005530.3.2108_56.peg.
- R-6-Hydroxywarfarin Glucuronate + H2O -> R-6-Hydroxywarfarin + D-glucuronate + 2 H+ in the cytosol. R-6-Hydroxywarfarin Glucuronate beta-glucuronidase, encoded by 1005530.3.2107_56.peg or 1005530.3.2108_56.peg.
- R-7-Hydroxy Warfarin Glucuronate + H2O -> R-7-Hydroxywarfarin + D-glucuronate + 2 H+ in the cytosol. R-7-Hydroxy Warfarin Glucuronate beta-glucuronidase, encoded by 1005530.3.2107_56.peg or 1005530.3.2108_56.peg.
- R-8-Hydroxywarfarin Glucuronate + H2O -> R-8-Hydroxywarfarin + D-glucuronate + 2 H+ in the cytosol. R-8-Hydroxywarfarin Glucuronate beta-glucuronidase, encoded by 1005530.3.2107_56.peg or 1005530.3.2108_56.peg.
- H2O + SCH 488128 -> Ezetimibe + D-glucuronate in the cytosol. SCH 488128 beta-glucuronidase, encoded by 1005530.3.2107_56.peg or 1005530.3.2108_56.peg.
- H2O + SCH 57871 Glucuronide -> D-glucuronate + SCH 57871 in the cytosol. SCH 57871 Glucuronide beta-glucuronidase, encoded by 1005530.3.2107_56.peg or 1005530.3.2108_56.peg.
- 2-Demethylmenaquinol 8 [cytosol] + selenate [periplasm] -> 2-Demethylmenaquinone 8 [cytosol] + H2O [periplasm] + selenite [periplasm]. Selenate reductase (2-demethylmenaquinone), periplasmatic, no gene assigned.
- Menaquinol 8 [cytosol] + selenate [periplasm] -> H2O [periplasm] + Menaquinone 8 [cytosol] + selenite [periplasm]. Selenate reductase (Menaquinol), periplasmatic, no gene assigned.
- H2O + Nw 1689 Acyl Glucuronide -> D-glucuronate + H+ + Nw 1689 (N-Dealkylated Safinamide) in the cytosol. Nw 1689 Acyl Glucuronide beta-glucuronidase, encoded by 1005530.3.2107_56.peg or 1005530.3.2108_56.peg.
- H2O + Sulfathiazole Glucuronide -> D-glucuronate + Sulfathiazole in the cytosol. Sulfathiazole Glucuronide beta-glucuronidase, encoded by 1005530.3.2107_56.peg or 1005530.3.2108_56.peg.
- H2O + simvastatin-acyl-glucuronide -> D-glucuronate + H+ + simvastatin dihydroxy acid form in the cytosol. simvastatin-acyl-glucuronide beta-glucuronidase, encoded by 1005530.3.2107_56.peg or 1005530.3.2108_56.peg.
- H2O + 2-Sulfamoylacetylphenol Glucuronide -> D-glucuronate + H+ + 2-Sulfamoylacetylphenol in the cytosol. 2-Sulfamoylacetylphenol Glucuronide beta-glucuronidase, encoded by 1005530.3.2107_56.peg or 1005530.3.2108_56.peg.
- H2O + SN38 glucuronide -> D-glucuronate + H+ + SN-38 in the cytosol. SN38 glucuronide beta-glucuronidase, encoded by 1005530.3.2107_56.peg or 1005530.3.2108_56.peg.
- H2O + Sulfinpyrazone Glucuronide -> D-glucuronate + Sulfinpyrazone in the cytosol. Sulfinpyrazone Glucuronide beta-glucuronidase, encoded by 1005530.3.2107_56.peg or 1005530.3.2108_56.peg.
- H2O + Sulfinpyrazone Sulfone Glucuronide -> D-glucuronate + Sulfinpyrazone Sulfone in the cytosol. Sulfinpyrazone Sulfone Glucuronide beta-glucuronidase, encoded by 1005530.3.2107_56.peg or 1005530.3.2108_56.peg.
- H2O + Sitagliptin M3 (Ether Glucuronide Conjugate Of A Hydroxylated Derivative) -> D-glucuronate + Sitagliptin in the cytosol. Sitagliptin M3 (Ether Glucuronide Conjugate Of A Hydroxylated Derivative) beta-glucuronidase, encoded by 1005530.3.2107_56.peg or 1005530.3.2108_56.peg.
- H2O + H+ + Sitagliptin M4 (N-Carbomyl Glucuronide Conjugate) -> CO2 + D-glucuronate + Sitagliptin in the cytosol. Sitagliptin M4 (N-Carbomyl Glucuronide Conjugate) beta-glucuronidase, encoded by 1005530.3.2107_56.peg or 1005530.3.2108_56.peg.
- S-4-Hydroxywarfarin Glucuronate + H2O -> S-4-Hydroxywarfarin + D-glucuronate + 2 H+ in the cytosol. S-4-Hydroxywarfarin Glucuronate beta-glucuronidase, encoded by 1005530.3.2107_56.peg or 1005530.3.2108_56.peg.
- S-6-Hydroxywarfarin Glucuronate + H2O -> S-6-Hydroxywarfarin + D-glucuronate + 2 H+ in the cytosol. S-6-Hydroxywarfarin Glucuronate beta-glucuronidase, encoded by 1005530.3.2107_56.peg or 1005530.3.2108_56.peg.
- H2O + N-(2-Methyl-3-Chlorophenyl)-Anthranilic Acid -> D-glucuronate + H+ + Tolfenamic Acid in the cytosol. N-(2-Methyl-3-Chlorophenyl)-Anthranilic Acid beta-glucuronidase, encoded by 1005530.3.2107_56.peg or 1005530.3.2108_56.peg.
- H2O + Troglitazone Glucuronide -> D-glucuronate + Troglitazone in the cytosol. Troglitazone Glucuronide beta-glucuronidase, encoded by 1005530.3.2107_56.peg or 1005530.3.2108_56.peg.
- 2 H+ [periplasm] + NADH [cytosol] + NADP+ [cytosol] -> 2 H+ [cytosol] + NAD+ [cytosol] + NADPH [cytosol]. NAD(P) transhydrogenase, periplasmatic (EC 1.6.1.1), no gene assigned.
- H2O + N-(2-Hydroxymethyl-3-Chlorophenyl)-Anthranilic Acid -> D-glucuronate + H+ + Tolfenamic Acid 2 in the cytosol. N-(2-Hydroxymethyl-3-Chlorophenyl)-Anthranilic Acid beta-glucuronidase, encoded by 1005530.3.2107_56.peg or 1005530.3.2108_56.peg.
- H2O + N-(2-Hydroxymethyl-3-Chloro-4-Hydroxyphenyl)-Anthranilic Acid -> D-glucuronate + H+ + Tolfenamic Acid 2A in the cytosol. N-(2-Hydroxymethyl-3-Chloro-4-Hydroxyphenyl)-Anthranilic Acid beta-glucuronidase, encoded by 1005530.3.2107_56.peg or 1005530.3.2108_56.peg.
- H2O + N-(2-Formyl-3-Chlorophenyl) Anthranilic Acid -> D-glucuronate + H+ + Tolfenamic Acid 3 in the cytosol. N-(2-Formyl-3-Chlorophenyl) Anthranilic Acid beta-glucuronidase, encoded by 1005530.3.2107_56.peg or 1005530.3.2108_56.peg.
- H2O + Tolfenamic Acid M4A -> D-glucuronate + H+ + Tolfenamic Acid 1A in the cytosol. Tolfenamic Acid M4A beta-glucuronidase, encoded by 1005530.3.2107_56.peg or 1005530.3.2108_56.peg.
- H2O + N-(2-Methyl-3- Chloro-4-Hydroxyphenyl)-Anthranilic Acid -> D-glucuronate + H+ + Tolfenamic Acid 1A in the cytosol. N-(2-Methyl-3- Chloro-4-Hydroxyphenyl)-Anthranilic Acid beta-glucuronidase, encoded by 1005530.3.2107_56.peg or 1005530.3.2108_56.peg.
- H2O + Tolfenamic Acid M5A -> D-glucuronate + Tolfenamic Acid 1B in the cytosol. Tolfenamic Acid M5A beta-glucuronidase, encoded by 1005530.3.2107_56.peg or 1005530.3.2108_56.peg.
- H2O + Tolfenamic Acid M5B -> D-glucuronate + N-(2-Methyl-3-Chloro-5-Hydroxyphenyl)-Anthranilic Acid in the cytosol. Tolfenamic Acid M5B beta-glucuronidase, encoded by 1005530.3.2107_56.peg or 1005530.3.2108_56.peg.
- H2O + N-(2-Methyl-3-Chloro-5-Hydroxyphenyl)-Anthranilic Acid -> D-glucuronate + H+ + Tolfenamic Acid 1B in the cytosol. N-(2-Methyl-3-Chloro-5-Hydroxyphenyl)-Anthranilic Acid beta-glucuronidase, encoded by 1005530.3.2107_56.peg or 1005530.3.2108_56.peg.
- H2O + N-(2-Carboxy-3-Chlorophenyl)-Anthranilic Acid -> D-glucuronate + H+ + Tolfenamic Acid 4 in the cytosol. N-(2-Carboxy-3-Chlorophenyl)-Anthranilic Acid beta-glucuronidase, encoded by 1005530.3.2107_56.peg or 1005530.3.2108_56.peg.
- H2O + N-(2-Methyl-3-Chloro-4-Metoxyphenyl)-Anthranilic Acid -> D-glucuronate + H+ + Tolfenamic Acid 1X in the cytosol. N-(2-Methyl-3-Chloro-4-Metoxyphenyl)-Anthranilic Acid beta-glucuronidase, encoded by 1005530.3.2107_56.peg or 1005530.3.2108_56.peg.
- H2O + Telmisartan Glucuronide -> D-glucuronate + H+ + Telmisartan in the cytosol. Telmisartan Glucuronide beta-glucuronidase, encoded by 1005530.3.2107_56.peg or 1005530.3.2108_56.peg.
- H2O + Tolcapone N-Acetyl Amino Glucuronide -> D-glucuronate + Tolcapone N-Acetyl Amino Metabolite in the cytosol. Tolcapone N-Acetyl Amino Glucuronide beta-glucuronidase, encoded by 1005530.3.2107_56.peg or 1005530.3.2108_56.peg.
- H2O + Tolcapone Amine Glucuronide -> D-glucuronate + Tolcapone Amine Derivative in the cytosol. Tolcapone Amine Glucuronide beta-glucuronidase, encoded by 1005530.3.2107_56.peg or 1005530.3.2108_56.peg.
- H2O + Tolcapone 3-Beta-D-Glucuronide -> D-glucuronate + Tolcapone in the cytosol. Tolcapone 3-Beta-D-Glucuronide beta-glucuronidase, encoded by 1005530.3.2107_56.peg or 1005530.3.2108_56.peg.
- H2O + Tempol 1-O-Glucuronide And 4-O-Glucoside -> D-glucuronate + H+ + Tempol 4-O-Glucoside in the cytosol. Tempol 1-O-Glucuronide And 4-O-Glucoside beta-glucuronidase, encoded by 1005530.3.2107_56.peg or 1005530.3.2108_56.peg.
- H2O + Tempol 4-O-Glucuronide -> D-glucuronate + H+ + Tempol Hydroxylamine in the cytosol. Tempol 4-O-Glucuronide beta-glucuronidase, encoded by 1005530.3.2107_56.peg or 1005530.3.2108_56.peg.
- H2O + thiomethyl-sulphoxide-acetaminophen-glucuronide -> D-glucuronate + thiomethyl-sulphoxide-conjugate-acetaminophen in the cytosol. thiomethyl-sulphoxide-acetaminophen-glucuronide beta-glucuronidase, encoded by 1005530.3.2107_56.peg or 1005530.3.2108_56.peg.
- 2 S-Adenosyl-L-homocysteine + Eltrombopag M3 (Glucuronide Conjugate) + 4 H+ + 2 NADH -> 2 S-Adenosyl-L-methionine + D-glucuronate + 2 NAD+ + Sb-611855 (Intermediate Of M3) in the cytosol. Eltrombopag M3 (Glucuronide Conjugate) beta-glucuronidase, encoded by 1005530.3.2107_56.peg or 1005530.3.2108_56.peg.
- S-Adenosyl-L-methionine + glucuronide-conjugate of 3-methoxy-acetaminophen + H2O -> 3-methoxy-acetaminophen + S-Adenosyl-L-homocysteine + D-glucuronate + H+ in the cytosol. glucuronide-conjugate of 3-methoxy-acetaminophen beta-glucuronidase, encoded by 1005530.3.2107_56.peg or 1005530.3.2108_56.peg.